One subsystem of AGORA2 Streptococcus agalactiae LMG 15095, a genome-scale metabolic model of Streptococcus agalactiae LMG 15095, version 2.01: 10 reactions and 11 genes.

1. 2 dehydropantoate formaldehyde lyase 3 methyl 2 oxobutanoate forming
   2-Dehydropantoate <=> 3-methyl-2-oxobutanoate + formaldehyde  (cytosol)
   Genes: SAG0091_RS113575

2. acyl-carrier protein synthase, EC 2.7.8.7
   apoprotein + CoA => acyl carrier protein + H+ + adenosine 3,5-bismonophosphate(4-)  (cytosol)
   Genes: SAG0091_RS111610 or (WP_000448265.1 or SAG0091_RS111535)

3. 2-dehydropantoate 2-reductase, EC 1.1.1.169
   2-Dehydropantoate + H+ + NADPH => NADP+ + (R)-Pantoate  (cytosol)
   Genes: 1154824.3.1901.peg

4. Pantothenate Kinase, EC 2.7.1.33
   ATP + (R)-Pantothenate => D-4-Phosphopantothenate + ADP + H+  (cytosol)
   Genes: 1154824.3.689_7.peg

5. Phosphopantothenate-Cysteine Ligase, EC 6.3.2.-, 6.3.2.5
   D-4-Phosphopantothenate + ATP + L-cysteine => N-((R)-4-Phosphopantothenoyl)-L-cysteine + AMP + H+ + Diphosphate  (cytosol)
   Genes: SAG0091_RS117205

6. Phosphopantothenoylcysteine Decarboxylase, EC 4.1.1.36
   N-((R)-4-Phosphopantothenoyl)-L-cysteine + H+ => CO2 + Pantetheine 4-phosphate  (cytosol)
   Genes: 1154824.3.567.peg

7. Phosphopantetheine Adenylyltransferase (Ec 2.7.7.3)
   ATP + H+ + Pantetheine 4-phosphate => Dephospho-CoA + Diphosphate  (cytosol)
   Genes: 1154824.3.1601_15.peg

8. Dephospho Coenzyme A Kinase, EC 2.7.1.24
   ATP + Dephospho-CoA => ADP + CoA + H+  (cytosol)
   Genes: 1154824.3.992_12.peg

9. ATP:Pantothenate 4-Phosphotransferase, EC 2.7.1.33
   ATP + pantetheine <=> ADP + H+ + Pantetheine 4-phosphate  (cytosol)
   Genes: 1154824.3.689_7.peg

10. (R)-4-Phosphopantothenate:L-Cysteine Ligase Ec:6.3.2.5
   D-4-Phosphopantothenate + CTP + L-cysteine => N-((R)-4-Phosphopantothenoyl)-L-cysteine + CMP + H+ + Diphosphate  (cytosol)
   Genes: 1154824.3.568.peg

Subsystem: CoA synthesis